De Novo Triacylglycerol Biosynthesis TG(22:1(13Z)/18:4(6Z,9Z,12Z,15Z)/24:1(15Z)) (SMP0023708, PW024583)

Organism: Homo sapiens
Category: Metabolite Pathway / Metabolic

Description
A triglyceride (TG, triacylglycerol, TAG, or triacylglyceride) is an ester derived from glycerol and three fatty acids. Triglycerides are the main constituents of body fat in humans and other animals, as well as vegetable fat. They are also present in the blood to enable the bidirectional transference of adipose fat and blood glucose from the liver, and are a major component of human skin oils. (Wikipedia) De novo biosynthesis of triglycerides is also known as the phosphatidic acid pathway, and it is mainly associated with the liver and adipose tissue. All membrane-localized enzymes are coloured dark green in the image. First, dihydroxyacetone phosphate (or glycerone phosphate) from glycolysis is used by the cytosolic enzyme glycerol-3-phosphate dehydrogenase [NAD(+)] to synthesize sn-glycerol 3-phosphate. Second, the mitochondrial outer membrane enzyme glycerol-3-phosphate acyltransferase esterifies an acyl-group to the sn-1 position of sn-glycerol 3-phosphate to form 1-acyl-sn-glycerol 3-phosphate (lysophosphatidic acid or LPA). The next three steps are localized to the endoplasmic reticulum membrane. The enzyme 1-acyl-sn-glycerol-3-phosphate acyltransferase converts LPA into phosphatidic acid (1,2-diacyl-sn-glycerol 3-phosphate) by esterifying an acyl-group to the sn-2 position of the glycerol backbone. Next, magnesium-dependent phosphatidate phosphatase catalyzes the conversion of phosphatidic acid into diacylglycerol. Last, the enzyme diacylglycerol O-acyltransferase synthesizes triacylglycerol from diacylglycerol and a fatty acyl-CoA.

Reactions and transport
1. NADH + Dihydroxyacetone phosphate + Hydrogen Ion => NAD + Glycerol 3-phosphate; catalyst: Glycerol-3-phosphate dehydrogenase [NAD(+)], cytoplasmic (GPD1)
2. Glycerol 3-phosphate + Erucoyl-CoA => Coenzyme A + LPA(22:1(13Z)/0:0); catalyst: Glycerol-3-phosphate acyltransferase 1, mitochondrial (GPAM)
3. LPA(22:1(13Z)/0:0) + Stearidonoyl-CoA => Coenzyme A + PA(22:1(13Z)/18:4(6Z,9Z,12Z,15Z)); catalyst: 1-acyl-sn-glycerol-3-phosphate acyltransferase alpha (AGPAT1)
4. Water + PA(22:1(13Z)/18:4(6Z,9Z,12Z,15Z)) => Phosphate + DG(22:1(13Z)/18:4(6Z,9Z,12Z,15Z)/0:0); catalyst: Phosphatidate phosphatase LPIN1 (LPIN1)
5. Nervonoyl-CoA + DG(22:1(13Z)/18:4(6Z,9Z,12Z,15Z)/0:0) => Coenzyme A + TG(22:1(13Z)/18:4(6Z,9Z,12Z,15Z)/24:1(15Z)); catalyst: Diacylglycerol O-acyltransferase 1 (DGAT1)

Linked pathways
Glycolysis via Dihydroxyacetone phosphate

Proteins
Glycerol-3-phosphate acyltransferase 1, mitochondrial (GPAM, Q9HCL2); Glycerol-3-phosphate dehydrogenase [NAD(+)], cytoplasmic (GPD1, P21695); 1-acyl-sn-glycerol-3-phosphate acyltransferase alpha (AGPAT1, Q99943); Diacylglycerol O-acyltransferase 1 (DGAT1, O75907); Phosphatidate phosphatase LPIN1 (LPIN1, Q14693)

Metabolites
Coenzyme A; DG(22:1(13Z)/18:4(6Z,9Z,12Z,15Z)/0:0); Dihydroxyacetone phosphate; Erucoyl-CoA; Glycerol 3-phosphate; Hydrogen Ion; LPA(22:1(13Z)/0:0); NAD; NADH; Nervonoyl-CoA; PA(22:1(13Z)/18:4(6Z,9Z,12Z,15Z)); Phosphate; Stearidonoyl-CoA; TG(22:1(13Z)/18:4(6Z,9Z,12Z,15Z)/24:1(15Z)); Water

References
PMID 18238778, PMID 21873652, PMID 16214399, PMID 8944226, PMID 24549054, PMID 7772607, PMID 14702039, PMID 17974005